Carotenoid biosynthesis in Corynebacterium ulcerans (strain BR-AD22)
Subsystem of Path2Models BMID000000141648, a genome-scale metabolic model of Corynebacterium ulcerans (strain BR-AD22). It holds 3 reactions and 1 gene.
The model assigns no subsystems; reactions are grouped by the KEGG pathway of their KEGG reaction, so a group may be only a fragment of its pathway. Arrows are two-way because the pipeline did not curate directions.

1. Geranylgeranyl-diphosphate:geranylgeranyl-diphosphate geranylgeranyltransferase, EC 2.5.1.32, 2.5.1.99
   2 Geranylgeranyl diphosphate <=> diphosphate(3-) + (1R,2R,3R)-prephytoene diphosphate  (intracellular)

2. prephytoene diphosphate:geranylgeranyl-diphosphate geranylgeranyltransferase, EC 2.5.1.32, 2.5.1.99
   diphosphate(3-) + all-trans-phytoene <=> (1R,2R,3R)-prephytoene diphosphate  (intracellular)
   Genes: MetaCyc_GHG6_2372_MONOMER

3. prephytoene diphosphate:geranylgeranyl-diphosphate geranylgeranyltransferase, EC 2.5.1.32
   diphosphate(3-) + 15-cis-phytoene <=> (1R,2R,3R)-prephytoene diphosphate  (intracellular)
   Genes: MetaCyc_GHG6_2372_MONOMER